MD2 (SystemsBioinformatics/pub-data): genome-scale metabolic model of Pseudomonas putida KT2440
File MD2.mat in the GitHub repository SystemsBioinformatics/pub-data.

The model has 1593 reactions, 1601 metabolites and 1210 genes. Metabolites by compartment: cytosol 1167, periplasm 349, extracellular space 82, thylakoid membrane 2, thylakoid lumen 1.

Subsystems (reactions, genes):
- MetaDraft reactions bigg2v1-psd: 727, 710
- MetaDraft reactions bigg2-eco43: 582, 345
- Transport, Inner Membrane: 150, 85
- Glycerophospholipid Metabolism: 146, 21
- MetaDraft reactions bigg2v1-gme: 81, 46
- Transport: 75, 109
- Cofactor and Prosthetic Group Biosynthesis: 64, 48
- Alternate Carbon Metabolism: 58, 43
- Purine Metabolism: 53, 36
- Inorganic Ion Transport and Metabolism: 46, 36
- MetaDraft reactions bigg2-ssp: 40, 15
- Cell Envelope Biosynthesis: 38, 16
- MetaDraft reactions bigg2-sfl2: 36, 14
- Lipopolysaccharide Biosynthesis / Recycling: 36, 28
- Nucleotide Salvage Pathway: 34, 25
- Fatty Acid  Biosynthesis: 33, 11
- Porphyrin and Chlorophyll Metabolism: 33, 32
- MetaDraft reactions bigg2-sel: 32, 32
- Arginine and Proline Metabolism: 32, 45
- Pyrimidine Metabolism: 32, 22
- Murein Recycling: 30, 24
- Membrane Lipid Metabolism: 28, 7
- MetaDraft reactions bigg2-tma: 27, 10
- B-Ketoadipate pathway: 26, 28
- PHAs Metabolism: 26, 5
- Transport, Outer Membrane: 25, 14
- Methionine Metabolism: 23, 23
- Glycolysis: 22, 26
- MetaDraft reactions bigg2v1-stm: 22, 15
- Glycine, Serine and threonine metabolism: 22, 41
- Fatty Acid Metabolism: 22, 9
- MetaDraft reactions bigg2v1-kpn: 21, 20
- Phenylalanine Tyrosine Tryptophan Biosynthesis: 20, 24
- Glutamate Metabolism: 18, 22
- Fatty Acid Synthesis: 17, 3
- TCA Cycle: 16, 22
- Oxidative Phosphorylation: 16, 52
- Lysine Metabolism: 15, 24
- Unassigned: 15, 19
- Histidine Metabolism: 15, 16
- Cysteine Metabolism: 14, 13
- Fatty acid biosynthesis: 12, 1
- Lysine Biosynthesis: 12, 14
- Sulfur Metabolism: 11, 12
- Pantothenate and CoA Biosynthesis: 11, 12
- Valine, leucine and isoleucine degradation: 11, 12
- Reactions with no subsystem: 11, 0
- Urea cycle/amino group metabolism: 10, 13
- Folate Biosynthesis: 10, 10
- Nitrogen Metabolism: 10, 12
- Steroid biosynthesis: 10, 9
- Valine, Leucine, and Isoleucine Metabolism: 10, 9
- Gluconeogenesis: 9, 11
- Riboflavin Metabolism: 9, 9
- Energy Metabolism: 9, 9
- Murein Biosynthesis: 9, 12
- Sulfolipid Biosynthesis: 9, 1
- Vitamin B6 Metabolism: 8, 8
- Alanine and Aspartate Metabolism: 8, 9
- Nicotinate and Nicotinamide: 8, 8
- Homogentisate Pathway: 7, 8
- MetaDraft reactions bigg2-ype: 7, 4
- Pentose Phosphate Pathway: 7, 6
- Lipopolysaccharide/O-antigen Biosynthesis: 6, 7
- Peptidoglycan Biosynthesis: 6, 7
- MetaDraft reactions bigg2-hpy: 6, 6
- Amino Acid Metabolism: 6, 4
- Phenylacetyl-CoA pathway: 6, 13
- Transport Inner Membrane: 5, 4
- Propanoate Metabolism: 5, 5
- Glycine and Serine Metabolism: 5, 4
- Cofactor biosynthesis: Thiamine (B1): 5, 3
- One Carbon pool by folate: 5, 7
- Aminosugar Metabolism: 5, 4
- Glycolysis/Gluconeogenesis: 5, 4
- Porphyrin and chlorophyll metabolism: 5, 5
- Methylglyoxal Metabolism: 4, 6
- tRNA modification: queuosine: 4, 4
- Transport Outer Membrane: 4, 2
- Phenylalanine tyrosine and tryptophan biosynthesis: 3, 2
- Aromatic Compound degradation: 3, 4
- Thiamine Metabolism: 3, 3
- Murein lpp biosynthesis: 3, 3
- Other: 3, 5
- Synthesis and degradation of Ketones Bodies: 3, 4
- Nucleotide Metabolism: 3, 2
- Glycolate metabolism: 3, 5
- Lipopolysaccharide biosynthesis: 3, 1
- Ribose Metabolism: 3, 3
- Central Metabolism: 2, 3
- aminophosphonate metabolism: 2, 2
- Threonine and Lysine Metabolism: 2, 2
- Cofactor biosynthesis: Biotin biosynthesis: 2, 1
- Galactoglycerolipid metabolism: 2, 1
- 4 hydroxyphenylacetate catabolism: 2, 1
- Methane Metabolism: 2, 8
- Glyoxylate and dicarboxylate metabolism: 2, 2
- iron metabolism: 2, 2
- Fructose Metabolism: 2, 3
- Metabolism of other amino acids: Glutathione metabolism: 2, 2
- Glyoxylate Metabolism: 2, 1
- Others: 2, 2
- Tyrosine metabolism: 2, 2
- Pyruvate Met: 2, 2
- Tyrosine, Tryptophan, and Phenylalanine Metabolism: 2, 1
- tRNA charging: 2, 2
- Aromatic Acid Breakdown: 1, 1
- Murein Biosynthesis/Recycling: 1, 1
- PHB byosynthesis: 1, 1
- Valine leucine and isoleucine biosynthesis: 1, 1
- C5-Branched dibasic acid metabolism: 1, 1
- Glycerolipid metabolism: 1, 1
- Arginine and proline metabolism: 1, 1
- Amino acid metabolism: Cysteine and Methionine metabolism: 1, 1
- Amino acid metabolism: Proline and Arginine metabolism: 1, 1
- Glycogen and sucrose metabolism: 1, 1
- Cofactor biosynthesis: Vitamin B12: 1, 1
- Vitamins and Cofactor Biosynthesis: 1, 1
- Transport: Inner Membrane: 1, 1
- Proline Biosynthesis: 1, 1
- Lipopolysaccharide Biosynthesis Recycling: 1, 3
- Folate Metabolism: 1, 1
- Gallic acid Metabolism: 1, 1
- Purine metabolism: 1, 1
- pyruvate metabolism: 1, 1
- Glutathione Metabolism: 1, 3
- Transport, Outer Membrane Porin: 1, 1
- Pyruvate metabolism: 1, 1
- Respiratory chain: 1, 1
- Inositol phosphate metabolism: 1, 1
- Folate biosynthesis: 1, 1
- others: 1, 2
- Biomass and maintenance functions: 1, 2
- Nitrogen metabolism: 1, 1
- Nitrite Metabolism: 1, 1
- Purine and Pyrimidine Biosynthesis: 1, 1
- Translation: 1, 1
- Citric Acid Cycle: 1, 1
- MetaDraft reactions bigg2-sbo1: 1, 1
- Glutamate metabolism: 1, 1

Biomass reaction BiomassKT TEMP: 0.05 5-Methyltetrahydrofolate + 5e-05 Acetyl-CoA + 0.488 L-Alanine + 0.001 AMP + 0.281 L-Arginine + 0.229 L-Asparagine + 0.229 L-Aspartate + 45.7318 ATP + 6e-06 Coenzyme A + 0.0005 Cyclopropane phosphatidylethanolamine (dihexadec-9,10-cyclo-anoyl, n-C16:0 cyclo) + 0.0005 Cyclopropane phosphatidylethanolamine (dioctadec-11,12-cyclo-anoyl, n-C18:0 cyclo) + 0.0005 Cyclopropane phosphatidylglycerol (dihexadec-9,10-cyclo-anoyl, n-C16:0 cyclo) + 0.0005 Cyclopropane phosphatidylglycerol (dioctadec-11,12-cyclo-anoyl, n-C18:0 cyclo) + 0.126 CTP + 0.087 L-Cysteine + 0.0247 DATP C10H12N5O12P3 + 0.0254 DCTP C9H12N3O13P3 + 0.0254 DGTP C10H12N5O13P3 + 0.0247 DTTP + 1e-05 Flavin adenine dinucleotide oxidized + 0.25 L-Glutamine + 0.25 L-Glutamate + 0.582 Glycine + 0.203 GTP + 45.5608 H2O + 0.0005 Heme O + 0.09 L-Histidine + 0.276 L-Isoleucine + 0.428 L-Leucine + 0.326 L-Lysine + 0.146 L-Methionine + 0.00215 Nicotinamide adenine dinucleotide + 5e-05 Nicotinamide adenine dinucleotide - reduced + 0.00013 Nicotinamide adenine dinucleotide phosphate + 0.0004 Nicotinamide adenine dinucleotide phosphate - reduced + 0.0005 Phosphatidylethanolamine (didodecanoyl, n-C12:0) + 0.0005 Phosphatidylethanolamine (dihexadecanoyl, n-C16:0) + 0.0005 Phosphatidylethanolamine (dihexadec-9enoyl, n-C16:1) + 0.0005 Phosphatidylethanolamine (dioctadecanoyl, n-C18:0) + 0.0005 Phosphatidylethanolamine (dioctadec-11-enoyl, n-C18:1) + 0.0005 Phosphatidylglycerol (didodecanoyl, n-C12:0) + 0.0005 Phosphatidylglycerol (dihexadecanoyl, n-C16:0) + 0.0005 Phosphatidylglycerol (dioctadecanoyl, n-C18:0) + 0.176 L-Phenylalanine + 0.21 L-Proline + 0.035 Putrescine + 0.205 L-Serine + 0.0005 Siroheme + 3e-06 Succinyl-CoA + 0.241 L-Threonine + 0.054 L-Tryptophan + 0.131 L-Tyrosine + 0.003 UDPglucose + 0.136 UTP + 0.402 L-Valine => 45.5608 ADP + 45.5603 H+ + 45.5628 Phosphate + 0.7302 Diphosphate

Biomass reaction E. coli biomass objective function (iML1515) - core - with 75.37 GAM estimate: 0.000223 10-Formyltetrahydrofolate [cytosol] + 2.6e-05 [2Fe-2S] iron-sulfur cluster [cytosol] + 0.000223 2-Octaprenyl-6-hydroxyphenol [cytosol] + 0.00026 [4Fe-4S] iron-sulfur cluster [cytosol] + 0.513689 L-Alanine [cytosol] + 0.000223 S-Adenosyl-L-methionine [cytosol] + 0.295792 L-Arginine [cytosol] + 0.241055 L-Asparagine [cytosol] + 0.241055 L-Aspartate [cytosol] + 75.5522 ATP [cytosol] + 2e-06 Biotin [cytosol] + 0.005205 Calcium [cytosol] + 0.005205 Chloride [cytosol] + 0.000576 Coenzyme A [cytosol] + 2.5e-05 Co2+ [cytosol] + 0.133508 CTP [cytosol] + 0.000709 Copper [cytosol] + 0.09158 L-Cysteine [cytosol] + 0.026166 DATP C10H12N5O12P3 [cytosol] + 0.027017 DCTP C9H12N3O13P3 [cytosol] + 0.027017 DGTP C10H12N5O13P3 [cytosol] + 0.026166 DTTP [cytosol] + 0.000223 Flavin adenine dinucleotide oxidized [cytosol] + 0.006715 Fe2+ [cytosol] + 0.007808 Iron (Fe3+) [cytosol] + 0.26316 L-Glutamine [cytosol] + 0.26316 L-Glutamate [cytosol] + 0.612638 Glycine [cytosol] + 0.215096 GTP [cytosol] + 70.0288 H2O [cytosol] + 0.094738 L-Histidine [cytosol] + 0.290529 L-Isoleucine [cytosol] + 0.195193 Potassium [cytosol] + 0.019456 KDO(2)-lipid IV(A) [extracellular space] + 0.450531 L-Leucine [cytosol] + 0.343161 L-Lysine [cytosol] + 0.153686 L-Methionine [cytosol] + 0.008675 Magnesium [cytosol] + 0.000223 5,10-Methylenetetrahydrofolate [cytosol] + 0.000691 Manganese [cytosol] + 7e-06 Molybdate [cytosol] + 0.013894 Two disacharide linked murein units, pentapeptide crosslinked tetrapeptide (A2pm->D-ala) (middle of chain) [periplasm] + 0.001831 Nicotinamide adenine dinucleotide [cytosol] + 0.000447 Nicotinamide adenine dinucleotide phosphate [cytosol] + 0.013013 Ammonium [cytosol] + 0.000323 Nickel [cytosol] + 0.063814 Phosphatidylethanolamine (dihexadecanoyl, n-C16:0) [periplasm] + 0.075214 Phosphatidylethanolamine (dihexadec-9enoyl, n-C16:1) [periplasm] + 0.185265 L-Phenylalanine [cytosol] + 0.000223 Protoheme [cytosol] + 0.221055 L-Proline [cytosol] + 0.000223 Pyridoxal 5'-phosphate [cytosol] + 0.000223 Riboflavin [cytosol] + 0.215792 L-Serine [cytosol] + 0.000223 Siroheme [cytosol] + 0.004338 Sulfate [cytosol] + 9.8e-05 Succinyl-CoA [cytosol] + 0.000223 5,6,7,8-Tetrahydrofolate [cytosol] + 0.000223 Thiamine diphosphate [cytosol] + 0.253687 L-Threonine [cytosol] + 0.056843 L-Tryptophan [cytosol] + 0.137896 L-Tyrosine [cytosol] + 5.5e-05 Undecaprenyl diphosphate [cytosol] + 0.144104 UTP [cytosol] + 0.423162 L-Valine [cytosol] + 0.000341 Zinc [cytosol] => 75.3772 ADP [cytosol] + 75.3772 H+ [cytosol] + 75.3732 Phosphate [cytosol] + 0.773903 Diphosphate [cytosol]